One subsystem of 1749074.0 (lanl/friendlyNets), a genome-scale metabolic model of Mycoplasma sp. (ex Biomphalaria glabrata): 3 reactions and 1 gene.
The model file names no subsystems; reactions are grouped by the subsystem or pathway that their identifiers have in BiGG, VMH, KEGG or MetaCyc, so a group may be only a fragment of its pathway.

- N-Acetylornithine + H2O <-> Ornithine + Acetate in the cytosol. N2-Acetyl-L-ornithine amidohydrolase (EC 3.5.1.14, 3.5.1.16), encoded by WP_085056311.1.
- N-Acetyl-L-citrulline + H2O <-> Citrulline + Acetate in the cytosol. N-acetyl-L-citrulline amidohydrolase (EC 3.5.1.16), encoded by WP_085056311.1.
- L-Glutamate5-semialdehyde -> 1-Pyrroline-5-carboxylate + H2O + H+ in the cytosol. L-glutamate 5-semialdehyde dehydratase (spontaneous), no gene assigned.

Subsystem: Arginine and proline metabolism